AGORA2 Enterobacter cloacae subsp cloacae ENHKU01: Benzoate degradation
Organism: Enterobacter cloacae subsp cloacae ENHKU01
6 reactions and 4 genes.

reaction | equation | compartment | EC | gene rule | PMID
2HMCOXT: 4-oxalocrotonate tautomerase | 2-Hydroxymuconate <-> 4-Oxalocrotonate | cytosol | 5.3.2.6 | WP_014883932.1 | -
BZ12DOX: benzoate 1,2-dioxygenase | benzoate + H+ + NADH + O2 -> cis-1,2-dihydroxycyclohexa-3,5-diene-1-carboxylate + NAD+ | cytosol | 1.14.12.10 | WP_014885174.1 | -
BZDIOLDH: 1,2-dihydrodihydroxybenzoate dehydrogenase | cis-1,2-dihydroxycyclohexa-3,5-diene-1-carboxylate + NAD+ -> Catechol + CO2 + H+ + NADH | cytosol | 1.3.1.25 | WP_014882953.1 | -
BZ12DOXy: Benzoate 1,2-dioxygenase, NADP | benzoate + H+ + NADPH + O2 -> cis-1,2-dihydroxycyclohexa-3,5-diene-1-carboxylate + NADP+ | cytosol | 1.14.12.10 | WP_014885174.1 | -
BZCOABT: Benzoyl-CoA:taxan-2alpha-ol O-benzoyltransferase | 10-Deacetyl-2-debenzoylbaccatin III + Benzoyl-CoA <-> 10-Deacetylbaccatin III + CoA | cytosol | - | ECENHK_RS20005 | -
BZOR: benzoate,NADH:oxygen oxidoreductase (1,2-hydroxylating) | benzoate + H+ + NADH + O2 -> 1,2-Dihydroxycyclohexa-3,5-diene-1-carboxylate + NAD+ | cytosol | - | WP_014885174.1 | -

Genes: WP_014883932.1, WP_014885174.1, ECENHK_RS20005, WP_014882953.1